Pathway: Propanoate metabolism - Klebsiella sp. X13
KEGG pathway rao00640
Organism: Klebsiella sp. X13 (Prokaryotes > Bacteria > Enterobacteria > Klebsiella)
The steps and any description are KEGG's general ones. This genome's genes are matched to them by orthology.
Class: Metabolism > Carbohydrate metabolism

[Reactions]
* Propenoyl-CoA <=> 3-Hydroxypropionyl-CoA. 3-Hydroxypropionyl-CoA <=> Propenoyl-CoA + H2O (R03045, EC 4.2.1.17). Catalysed by enoyl-CoA hydratase: DSD31_14145; 3-hydroxyacyl-CoA dehydrogenase / enoyl-CoA hydratase / 3-hydroxybutyryl-CoA epimerase: fadJ (DSD31_07225); 3-hydroxyacyl-CoA dehydrogenase / enoyl-CoA hydratase / 3-hydroxybutyryl-CoA epimerase / enoyl-CoA isomerase: fadB (DSD31_24675).
* 3-Oxopropanoate => Acetyl-CoA. 3-Oxopropanoate + CoA + NAD+ <=> Acetyl-CoA + CO2 + NADH + H+ (R00705, EC 1.2.1.18, 1.2.1.27). Catalysed by malonate-semialdehyde dehydrogenase (acetylating) / methylmalonate-semialdehyde dehydrogenase: mmsA (DSD31_22995).
* 3-Oxopropanoate => Acetyl-CoA. 3-Oxopropanoate + CoA + NADP+ <=> Acetyl-CoA + CO2 + NADPH + H+ (R00706, EC 1.2.1.18). Catalysed by malonate-semialdehyde dehydrogenase (acetylating) / methylmalonate-semialdehyde dehydrogenase: mmsA.
* (Z)-But-2-ene-1,2,3-tricarboxylate <=> (2S,3R)-3-Hydroxybutane-1,2,3-tricarboxylate. (2S,3R)-3-Hydroxybutane-1,2,3-tricarboxylate <=> (Z)-But-2-ene-1,2,3-tricarboxylate + H2O (R04425, EC 4.2.1.99). Catalysed by aconitate hydratase 2 / 2-methylisocitrate dehydratase: acnB (DSD31_21255); aconitate hydratase A / 2-methylisocitrate dehydratase: acnA (DSD31_14855).
* (2S,3R)-3-Hydroxybutane-1,2,3-tricarboxylate <=> Succinate. (2S,3R)-3-Hydroxybutane-1,2,3-tricarboxylate <=> Pyruvate + Succinate (R00409, EC 4.1.3.30). Catalysed by isocitrate/methylisocitrate lyase: DSD31_24385.
* Propanoyl-CoA <=> Propionyladenylate. Propionyladenylate + CoA <=> AMP + Propanoyl-CoA (R00926, EC 6.2.1.1). Catalysed by acetyl-CoA synthetase: acs (DSD31_23980).
* Propionyladenylate <=> Propanoate. ATP + Propanoate <=> Diphosphate + Propionyladenylate (R01354, EC 6.2.1.1). Catalysed by acetyl-CoA synthetase: acs.
* Propanoyl phosphate <=> Propanoyl-CoA. Propanoyl-CoA + Orthophosphate <=> Propanoyl phosphate + CoA (R00921, EC 2.3.1.8). Catalysed by phosphate acetyltransferase: DSD31_07450; putative phosphotransacetylase: DSD31_10110, DSD31_22555.
* 2-Oxobutanoate <=> Propanoyl-CoA. 2-Oxobutanoate + CoA <=> Propanoyl-CoA + Formate (R06987, EC 2.3.1.54). Catalysed by formate C-acetyltransferase: pflB (DSD31_09920), pflB (DSD31_16870).
* Enzyme N6-(dihydrolipoyl)lysine => Enzyme N6-(lipoyl)lysine. Enzyme N6-(dihydrolipoyl)lysine + NAD+ <=> Enzyme N6-(lipoyl)lysine + NADH + H+ (R07618, EC 1.8.1.4). Catalysed by dihydrolipoyl dehydrogenase: lpdA (DSD31_21275).
* Propanoate <=> Propanoyl-CoA. Acetyl-CoA + Propanoate <=> Acetate + Propanoyl-CoA (R00928, EC 2.8.3.1). Catalysed by propionate CoA-transferase: DSD31_08735.
* Propanoate <=> Propanoyl phosphate. ATP + Propanoate <=> ADP + Propanoyl phosphate (R01353, EC 2.7.2.1, 2.7.2.15). Catalysed by acetate kinase: DSD31_07455; propionate kinase: DSD31_09915, DSD31_10085.
* Propenoyl-CoA => Propanoyl-CoA. Propanoyl-CoA + NADP+ <=> Propenoyl-CoA + NADPH + H+ (R00919, EC 1.3.1.-). Catalysed by acrylyl-CoA reductase (NADPH): DSD31_02510.
* beta-Alanine <=> 3-Oxopropanoate. beta-Alanine + 2-Oxoglutarate <=> 3-Oxopropanoate + L-Glutamate (R00908, EC 2.6.1.19). Catalysed by 4-aminobutyrate aminotransferase: DSD31_01645.
* Acetyl-CoA => Malonyl-CoA. ATP + Acetyl-CoA + HCO3- <=> ADP + Orthophosphate + Malonyl-CoA (R00742, EC 6.4.1.2). Catalysed by acetyl-CoA carboxylase, biotin carboxylase subunit: accC (DSD31_02480); acetyl-CoA carboxylase carboxyl transferase subunit alpha: accA (DSD31_20855); acetyl-CoA carboxylase carboxyl transferase subunit beta: accD (DSD31_07335); acetyl-CoA carboxylase biotin carboxyl carrier protein: DSD31_02485.
* (S)-Methylmalonate semialdehyde => Propanoyl-CoA. (S)-Methylmalonate semialdehyde + CoA + NAD+ <=> Propanoyl-CoA + CO2 + NADH + H+ (R00935, EC 1.2.1.27). Catalysed by malonate-semialdehyde dehydrogenase (acetylating) / methylmalonate-semialdehyde dehydrogenase: mmsA.
* Succinate <=> Succinyl-CoA. ATP + Succinate + CoA <=> ADP + Orthophosphate + Succinyl-CoA (R00405, EC 6.2.1.5). Catalysed by succinyl-CoA synthetase alpha subunit: DSD31_17885; succinyl-CoA synthetase beta subunit: DSD31_17890.
* 2-Hydroxybutanoic acid <=> 2-Oxobutanoate. 2-Hydroxybutanoic acid + NAD+ <=> 2-Oxobutanoate + NADH + H+ (R01000, EC 1.1.1.27). Catalysed by L-lactate dehydrogenase: DSD31_12585.
* Glycerone phosphate => Methylglyoxal. Glycerone phosphate <=> Methylglyoxal + Orthophosphate (R01016, EC 4.2.3.3). Catalysed by methylglyoxal synthase: mgsA (DSD31_16600).
* Methylglyoxal => Hydroxyacetone. Methylglyoxal + NADPH + H+ <=> Hydroxyacetone + NADP+ (R02528, EC 1.1.1.-). Catalysed by NADP-dependent alcohol dehydrogenase: DSD31_03620.
* Hydroxyacetone => Propane-1,2-diol. Propane-1,2-diol + NAD+ <=> Hydroxyacetone + NADH + H+ (R10717, EC 1.1.1.6). Catalysed by glycerol dehydrogenase: DSD31_03370, DSD31_25165.
* Propane-1,2-diol <=> (S)-Lactaldehyde. Propane-1,2-diol + NAD+ <=> (S)-Lactaldehyde + NADH + H+ (R02257, EC 1.1.1.77). Catalysed by lactaldehyde reductase: DSD31_05015.
* (S)-Lactaldehyde <=> Methylglyoxal. (S)-Lactaldehyde + NAD+ <=> Methylglyoxal + NADH + H+ (R10715, EC 1.1.1.6). Catalysed by glycerol dehydrogenase: DSD31_03370, DSD31_25165.
* Propanal => Propane-1-ol. Propane-1-ol + NAD+ <=> Propanal + NADH + H+ (R02377, EC 1.1.1.202). Catalysed by 1-propanol dehydrogenase: DSD31_10115.
* Propanal => Propanoyl-CoA. Propanal + NAD+ + CoA <=> Propanoyl-CoA + NADH + H+ (R09097, EC 1.2.1.87). Catalysed by propionaldehyde dehydrogenase: DSD31_10070.
* (S)-Lactate <=> Lactoyl-CoA. Lactoyl-CoA + Propanoate <=> (S)-Lactate + Propanoyl-CoA (R01449, EC 2.8.3.1). Catalysed by propionate CoA-transferase: DSD31_08735.

[Compounds on the reference map, across all species]
Acetyl-CoA; Succinate; Thiamin diphosphate; Malonyl-CoA; Succinyl-CoA; beta-Alanine; Propanoyl-CoA; 2-Oxobutanoate; Glycerone phosphate; Propanoate; (S)-Lactate; 3-Oxopropanoate; (S)-Lactaldehyde; Propanal; Acrylic acid; Methylglyoxal; Propane-1,2-diol; (S)-Methylmalonyl-CoA; Propynoate; Lactoyl-CoA; Propenoyl-CoA; 3-Hydroxypropanoate; (R)-Methylmalonyl-CoA; Methylmalonate; 2-Methylcitrate; beta-Alanyl-CoA; Propanoyl phosphate; (Z)-But-2-ene-1,2,3-tricarboxylate; (2S,3R)-3-Hydroxybutane-1,2,3-tricarboxylate; Hydroxyacetone; 3-Hydroxypropionyl-CoA; Propane-1-ol; Propionyladenylate; 2-Hydroxybutanoic acid; 3-Oxopropionyl-CoA; (S)-Methylmalonate semialdehyde; Enzyme N6-(lipoyl)lysine; Enzyme N6-(dihydrolipoyl)lysine; 2-(alpha-Hydroxypropyl)thiamine diphosphate; Enzyme N6-(S-propyldihydrolipoyl)lysine; 2-Methyl-trans-aconitate

[Related pathways]
* Glycolysis / Gluconeogenesis; Citrate cycle (TCA cycle); Glycine, serine and threonine metabolism; Cysteine and methionine metabolism; Valine, leucine and isoleucine degradation; beta-Alanine metabolism; Pyruvate metabolism; C5-Branched dibasic acid metabolism; Pantothenate and CoA biosynthesis
